A KEGG organism pathway
Organism: Amyelois transitella (navel orangeworm) (Eukaryotes > Animals > Insects > Lepidoptera)
Genes are placed on KEGG's reference pathway by orthology. The organism may not use every step.
Only part of this genome's gene assignments is listed here. (part 2 of 7)

## Reaction sequence 9
2) 4-Methyl-2-oxopentanoate + Enzyme N6-(lipoyl)lysine => [Dihydrolipoyllysine-residue (2-methylpropanoyl)transferase] S-(3-methylbutanoyl)dihydrolipoyllysine. 4-Methyl-2-oxopentanoate + Thiamin diphosphate <=> 3-Methyl-1-hydroxybutyl-ThPP + CO2 (R07601, EC 1.2.4.4). Catalysed by 2-oxoisovalerate dehydrogenase E1 component subunit alpha: BckdhA (106134090); 2-oxoisovalerate dehydrogenase E1 component subunit beta: BckdhB (106130275). Then: 3-Methyl-1-hydroxybutyl-ThPP + Enzyme N6-(lipoyl)lysine <=> [Dihydrolipoyllysine-residue (2-methylpropanoyl)transferase] S-(3-methylbutanoyl)dihydrolipoyllysine + Thiamin diphosphate (R07602, EC 1.2.4.4). Catalysed by 2-oxoisovalerate dehydrogenase E1 component subunit alpha: BckdhA; 2-oxoisovalerate dehydrogenase E1 component subunit beta: BckdhB.
3) [Dihydrolipoyllysine-residue (2-methylpropanoyl)transferase] S-(3-methylbutanoyl)dihydrolipoyllysine <=> 3-Methylbutanoyl-CoA + Enzyme N6-(dihydrolipoyl)lysine. 3-Methylbutanoyl-CoA + Enzyme N6-(dihydrolipoyl)lysine <=> CoA + [Dihydrolipoyllysine-residue (2-methylpropanoyl)transferase] S-(3-methylbutanoyl)dihydrolipoyllysine (R04097, EC 2.3.1.168). Catalysed by 2-oxoisovalerate dehydrogenase E2 component (dihydrolipoyl transacylase): 106134102.
4) Enzyme N6-(dihydrolipoyl)lysine <=> Enzyme N6-(lipoyl)lysine. Enzyme N6-(dihydrolipoyl)lysine + NAD+ <=> Enzyme N6-(lipoyl)lysine + NADH + H+ (R07618, EC 1.8.1.4). Catalysed by dihydrolipoyl dehydrogenase: DLDH (106133271).
5) From the product of step 3: 3-Methylbutanoyl-CoA <=> 3-Methylcrotonyl-CoA. 3-Methylbutanoyl-CoA + FAD <=> 3-Methylcrotonyl-CoA + FADH2 (R04095, EC 1.3.8.4, 1.3.8.7). Catalysed by acyl-CoA dehydrogenase: Mcad; isovaleryl-CoA dehydrogenase: Ivd (106139438).
6) 3-Methylcrotonyl-CoA <=> 3-Methylglutaconyl-CoA. ATP + 3-Methylcrotonyl-CoA + HCO3- <=> ADP + Orthophosphate + 3-Methylglutaconyl-CoA (R04138, EC 6.4.1.4). Catalysed by 3-methylcrotonyl-CoA carboxylase alpha subunit: Mccc1 (106137014); 3-methylcrotonyl-CoA carboxylase beta subunit: Mccc2 (106137264).
7) 3-Methylglutaconyl-CoA <=> (S)-3-Hydroxy-3-methylglutaryl-CoA. (S)-3-Hydroxy-3-methylglutaryl-CoA <=> 3-Methylglutaconyl-CoA + H2O (R02085, EC 4.2.1.18). Catalysed by methylglutaconyl-CoA hydratase: 106133146.
8) (S)-3-Hydroxy-3-methylglutaryl-CoA <=> Acetoacetate. (S)-3-Hydroxy-3-methylglutaryl-CoA <=> Acetyl-CoA + Acetoacetate (R01360, EC 4.1.3.4). Catalysed by hydroxymethylglutaryl-CoA lyase: Hmgc (106138181).

## Reaction sequence 10
1) Glycine <=> 5-Aminolevulinate. Succinyl-CoA + Glycine <=> 5-Aminolevulinate + CoA + CO2 (R00830, EC 2.3.1.37). Catalysed by 5-aminolevulinate synthase: Alas (106130277).
2) 5-Aminolevulinate <=> Porphobilinogen. 2 5-Aminolevulinate <=> Porphobilinogen + 2 H2O (R00036, EC 4.2.1.24). Catalysed by porphobilinogen synthase: 106140056.
3) Porphobilinogen <=> Hydroxymethylbilane. 4 Porphobilinogen + H2O <=> Hydroxymethylbilane + 4 Ammonia (R00084, EC 2.5.1.61). Catalysed by hydroxymethylbilane synthase: l(3)02640 (106140530).
4) Hydroxymethylbilane <=> Uroporphyrinogen III. Hydroxymethylbilane <=> Uroporphyrinogen III + H2O (R03165, EC 4.2.1.75). Catalysed by uroporphyrinogen-III synthase: Uros1 (106136606).
5) Uroporphyrinogen III <=> Coproporphyrinogen III. Uroporphyrinogen III <=> Coproporphyrinogen III + 4 CO2 (R03197, EC 4.1.1.37). Catalysed by uroporphyrinogen decarboxylase: Urod (106131112).
6) Coproporphyrinogen III <=> Protoporphyrinogen IX. Coproporphyrinogen III + Oxygen <=> Protoporphyrinogen IX + 2 CO2 + 2 H2O (R03220, EC 1.3.3.3). Catalysed by coproporphyrinogen III oxidase: Coprox (106134096).
7) Protoporphyrinogen IX <=> Protoporphyrin. Protoporphyrinogen IX + 3 Oxygen <=> Protoporphyrin + 3 Hydrogen peroxide (R03222, EC 1.3.3.4). Catalysed by protoporphyrinogen/coproporphyrinogen III oxidase: Ppox (106132503).
8) Protoporphyrin <=> Heme. Protoporphyrin + Fe2+ <=> Heme + 2 H+ (R00310, EC 4.98.1.1). Catalysed by protoporphyrin/coproporphyrin ferrochelatase: FeCH (106134393).

## Reaction sequence 11 (genes listed for only part of it)
1) 4-Hydroxybenzoate + all-trans-Polyprenyl diphosphate <=> 4-Hydroxy-3-polyprenylbenzoate. all-trans-Polyprenyl diphosphate + 4-Hydroxybenzoate <=> 4-Hydroxy-3-polyprenylbenzoate + Diphosphate (R05000, EC 2.5.1.39). Catalysed by 4-hydroxybenzoate polyprenyltransferase: Coq2 (106140968).
2) 4-Hydroxy-3-polyprenylbenzoate <=> 3,4-Dihydroxy-5-polyprenylbenzoate. 4-Hydroxy-3-polyprenylbenzoate + 2 Reduced [2Fe-2S] ferredoxin + Oxygen + 2 H+ <=> 3,4-Dihydroxy-5-polyprenylbenzoate + 2 Oxidized [2Fe-2S] ferredoxin + H2O (R08770, EC 1.14.15.45). Catalysed by 4-hydroxy-3-polyprenylbenzoate 5-hydroxylase / 2-methoxy-6-polyprenylphenol 4-hydroxylase: Coq6 (106130203).
3) 3,4-Dihydroxy-5-polyprenylbenzoate <=> 3-Methoxy-4-hydroxy-5-polyprenylbenzoate. 3,4-Dihydroxy-5-polyprenylbenzoate + S-Adenosyl-L-methionine <=> 3-Methoxy-4-hydroxy-5-polyprenylbenzoate + S-Adenosyl-L-homocysteine (R08771, EC 2.1.1.114). Catalysed by polyprenyldihydroxybenzoate methyltransferase / 3-demethylubiquinol 3-O-methyltransferase: 106135637.
4) 3-Methoxy-4-hydroxy-5-polyprenylbenzoate <=> 2-Polyprenyl-6-methoxyphenol. 3-Methoxy-4-hydroxy-5-polyprenylbenzoate <=> 2-Polyprenyl-6-methoxyphenol + CO2 (R08772, EC 4.1.1.130). Catalysed by 4-hydroxy-3-methoxy-5-polyprenylbenzoate decarboxylase: Coq4 (106138719).
5) 2-Polyprenyl-6-methoxyphenol <=> 2-Methoxy-6-all-trans-polyprenyl-1,4-benzoquinol. 2-Polyprenyl-6-methoxyphenol + 2 Reduced [2Fe-2S] ferredoxin + Oxygen + 2 H+ <=> 2-Methoxy-6-all-trans-polyprenyl-1,4-benzoquinol + 2 Oxidized [2Fe-2S] ferredoxin + H2O (R13426, EC 1.14.15.46). Catalysed by 4-hydroxy-3-polyprenylbenzoate 5-hydroxylase / 2-methoxy-6-polyprenylphenol 4-hydroxylase: Coq6.
6) 2-Methoxy-6-all-trans-polyprenyl-1,4-benzoquinol <=> 5-Methoxy-2-methyl-3-(all-trans-polyprenyl)benzene-1,4-diol. S-Adenosyl-L-methionine + 2-Methoxy-6-all-trans-polyprenyl-1,4-benzoquinol <=> S-Adenosyl-L-homocysteine + 5-Methoxy-2-methyl-3-(all-trans-polyprenyl)benzene-1,4-diol (R09737, EC 2.1.1.201). Catalysed by 2-methoxy-6-polyprenyl-1,4-benzoquinol methylase: Coq5 (106139917).
7) 5-Methoxy-2-methyl-3-(all-trans-polyprenyl)benzene-1,4-diol => 2-Polyprenyl-3-methyl-6-methoxy-1,4-benzoquinone. Reaction R13456.
8) 2-Polyprenyl-3-methyl-6-methoxy-1,4-benzoquinone <=> 2-Polyprenyl-3-methyl-5-hydroxy-6-methoxy-1,4-benzoquinone. 2-Polyprenyl-3-methyl-6-methoxy-1,4-benzoquinone + NADH + Oxygen <=> 2-Polyprenyl-3-methyl-5-hydroxy-6-methoxy-1,4-benzoquinone + NAD+ + H2O (R13408, EC 1.14.13.253). Catalysed by 3-demethoxyubiquinone 3-hydroxylase (NADH): Coq7 (106132997).
9) 2-Polyprenyl-3-methyl-5-hydroxy-6-methoxy-1,4-benzoquinone <=> Ubiquinone. 2-Polyprenyl-3-methyl-5-hydroxy-6-methoxy-1,4-benzoquinone + S-Adenosyl-L-methionine <=> Ubiquinone + S-Adenosyl-L-homocysteine (R08781, EC 2.1.1.64). Catalysed by polyprenyldihydroxybenzoate methyltransferase / 3-demethylubiquinol 3-O-methyltransferase: 106135637.

## Reaction sequence 12
1) Acetyl-CoA <=> Acetoacetyl-CoA. Reaction R00238 (Acat1, Mtpbeta), as in step 28 of reaction sequence 1.
2) Acetoacetyl-CoA + Acetyl-CoA <=> (S)-3-Hydroxy-3-methylglutaryl-CoA. (S)-3-Hydroxy-3-methylglutaryl-CoA + CoA <=> Acetyl-CoA + H2O + Acetoacetyl-CoA (R01978, EC 2.3.3.10). Catalysed by hydroxymethylglutaryl-CoA synthase: Hmg-s (106132493).
3) (S)-3-Hydroxy-3-methylglutaryl-CoA <=> (R)-Mevalonate. (R)-Mevalonate + CoA + 2 NADP+ <=> (S)-3-Hydroxy-3-methylglutaryl-CoA + 2 NADPH + 2 H+ (R02082, EC 1.1.1.34). Catalysed by hydroxymethylglutaryl-CoA reductase (NADPH): Hmgcr (106141026).
4) (R)-Mevalonate <=> (R)-5-Phosphomevalonate. ATP + (R)-Mevalonate <=> ADP + (R)-5-Phosphomevalonate (R02245, EC 2.7.1.36). Catalysed by mevalonate kinase: Mk (106138541).
5) (R)-5-Phosphomevalonate <=> (R)-5-Diphosphomevalonate. ATP + (R)-5-Phosphomevalonate <=> ADP + (R)-5-Diphosphomevalonate (R03245, EC 2.7.4.2). Catalysed by phosphomevalonate kinase: Mpk (106129627).
6) (R)-5-Diphosphomevalonate <=> Isopentenyl diphosphate. ATP + (R)-5-Diphosphomevalonate <=> ADP + Orthophosphate + Isopentenyl diphosphate + CO2 (R01121, EC 4.1.1.33). Catalysed by diphosphomevalonate decarboxylase: Mvd (106143368).
7) Isopentenyl diphosphate <=> Dimethylallyl diphosphate (R01123, EC 5.3.3.2). Catalysed by isopentenyl-diphosphate Delta-isomerase: Idi (106130512).

## Reaction sequence 13
1) Propanoyl-CoA <=> Propenoyl-CoA. Electron-transferring flavoprotein + Propanoyl-CoA <=> Reduced electron-transferring flavoprotein + Propenoyl-CoA (R04432, EC 1.3.8.1). Catalysed by butyryl-CoA dehydrogenase: Arc42.
2) Propenoyl-CoA <=> 3-Hydroxypropionyl-CoA. 3-Hydroxypropionyl-CoA <=> Propenoyl-CoA + H2O (R03045, EC 4.2.1.17). Catalysed by enoyl-CoA hydratase: Echs1; enoyl-CoA hydratase / long-chain 3-hydroxyacyl-CoA dehydrogenase: Mtpalpha.
3) 3-Hydroxypropionyl-CoA <=> 3-Hydroxypropanoate. 3-Hydroxypropanoate + CoA <=> 3-Hydroxypropionyl-CoA + H2O (R03158, EC 3.1.2.4). Catalysed by 3-hydroxyisobutyryl-CoA hydrolase: Hibch (106132491).
4) 3-Hydroxypropanoate <=> 3-Oxopropanoate. 3-Hydroxypropanoate + NAD+ <=> 3-Oxopropanoate + NADH + H+ (R01608, EC 1.1.1.59). Catalysed by 3-hydroxyisobutyrate/3-hydroxypropionate dehydrogenase: hibadh (106142661).
5) 3-Oxopropanoate <=> Acetyl-CoA. 3-Oxopropanoate + CoA + NAD+ <=> Acetyl-CoA + CO2 + NADH + H+ (R00705, EC 1.2.1.18, 1.2.1.27). Catalysed by malonate-semialdehyde dehydrogenase (acetylating) / methylmalonate-semialdehyde dehydrogenase: 106139510. Alternatively: 3-Oxopropanoate + CoA + NADP+ <=> Acetyl-CoA + CO2 + NADPH + H+ (R00706, EC 1.2.1.18). Catalysed by malonate-semialdehyde dehydrogenase (acetylating) / methylmalonate-semialdehyde dehydrogenase: 106139510.

## Reaction sequence 14
1) GTP <=> Formamidopyrimidine nucleoside triphosphate. GTP + H2O <=> Formamidopyrimidine nucleoside triphosphate (R00428, EC 3.5.4.16). Catalysed by GTP cyclohydrolase IA: Pu (106130403).
2) Formamidopyrimidine nucleoside triphosphate <=> 2,5-Diaminopyrimidine nucleoside triphosphate. Formamidopyrimidine nucleoside triphosphate + H2O <=> 2,5-Diaminopyrimidine nucleoside triphosphate + Formate (R05046, EC 3.5.4.16). Catalysed by GTP cyclohydrolase IA: Pu.
3) 2,5-Diaminopyrimidine nucleoside triphosphate <=> 2,5-Diamino-6-(5'-triphosphoryl-3',4'-trihydroxy-2'-oxopentyl)-amino-4-oxopyrimidine (R05048, EC 3.5.4.16). Catalysed by GTP cyclohydrolase IA: Pu.
4) 2,5-Diamino-6-(5'-triphosphoryl-3',4'-trihydroxy-2'-oxopentyl)-amino-4-oxopyrimidine <=> 7,8-Dihydroneopterin 3'-triphosphate. 7,8-Dihydroneopterin 3'-triphosphate + H2O <=> 2,5-Diamino-6-(5'-triphosphoryl-3',4'-trihydroxy-2'-oxopentyl)-amino-4-oxopyrimidine (R04639, EC 3.5.4.16). Catalysed by GTP cyclohydrolase IA: Pu.
5) 7,8-Dihydroneopterin 3'-triphosphate <=> 6-Pyruvoyltetrahydropterin. 7,8-Dihydroneopterin 3'-triphosphate <=> 6-Pyruvoyltetrahydropterin + Triphosphate (R04286, EC 4.2.3.12). Catalysed by 6-pyruvoyltetrahydropterin/6-carboxytetrahydropterin synthase: purple (106140109).
6) 6-Pyruvoyltetrahydropterin <=> Tetrahydrobiopterin. Tetrahydrobiopterin + 2 NADP+ <=> 6-Pyruvoyltetrahydropterin + 2 NADPH + 2 H+ (R08208, EC 1.1.1.153). Catalysed by sepiapterin reductase: Sptr (132901741).

## Reaction sequence 15 (genes listed for only part of it)
1) trans,trans-Farnesyl diphosphate <=> (2E,6E)-Farnesol. trans,trans-Farnesyl diphosphate + 2 H2O <=> (2E,6E)-Farnesol + 2 Orthophosphate (R08144, EC 3.1.3.-). Catalysed by farnesyl diphosphate phosphatase: 106137529.
2) (2E,6E)-Farnesol <=> 2-trans,6-trans-Farnesal. (2E,6E)-Farnesol + NADP+ <=> 2-trans,6-trans-Farnesal + NADPH + H+ (R03264, EC 1.1.1.216). Catalysed by NADP+-dependent farnesol dehydrogenase: 106137102.
3) 2-trans,6-trans-Farnesal <=> Farnesoic acid. Reaction R08146.
4) Farnesoic acid <=> Methyl farnesoate. Farnesoic acid + S-Adenosyl-L-methionine <=> Methyl farnesoate + S-Adenosyl-L-homocysteine (R08147, EC 2.1.1.325). Catalysed by juvenile hormone-III synthase: jhamt (106132343).
5) Methyl farnesoate <=> Juvenile hormone III. Methyl farnesoate + [Reduced NADPH---hemoprotein reductase] + Oxygen <=> Juvenile hormone III + [Oxidized NADPH---hemoprotein reductase] + H2O (R08148, EC 1.14.14.127). Catalysed by methyl farnesoate epoxidase / farnesoate epoxidase: P450 (106134953).
6) From the product of step 3: Farnesoic acid <=> Juvenile hormone III acid. Farnesoic acid + [Reduced NADPH---hemoprotein reductase] + Oxygen <=> Juvenile hormone III acid + [Oxidized NADPH---hemoprotein reductase] + H2O (R10925, EC 1.14.14.128). Catalysed by methyl farnesoate epoxidase / farnesoate epoxidase: P450.
7) Juvenile hormone III acid <=> Juvenile hormone III. Juvenile hormone III acid + S-Adenosyl-L-methionine <=> Juvenile hormone III + S-Adenosyl-L-homocysteine (R08151, EC 2.1.1.325). Catalysed by juvenile hormone-III synthase: jhamt.

## Reaction sequence 16
1) Tetrahydrofolate <=> 5,10-Methylenetetrahydrofolate. 5,10-Methylenetetrahydrofolate + Glycine + H2O <=> Tetrahydrofolate + L-Serine (R00945, EC 2.1.2.1). Catalysed by glycine hydroxymethyltransferase: Shmt (106142679).
2) 5,10-Methylenetetrahydrofolate <=> 5,10-Methenyltetrahydrofolate. 5,10-Methylenetetrahydrofolate + NADP+ <=> 5,10-Methenyltetrahydrofolate + NADPH (R01220, EC 1.5.1.5). Catalysed by methylenetetrahydrofolate dehydrogenase (NADP+) / methenyltetrahydrofolate cyclohydrolase / formyltetrahydrofolate synthetase: pug (106129539). Alternatively: 5,10-Methylenetetrahydrofolate + NAD+ <=> 5,10-Methenyltetrahydrofolate + NADH (R01218, EC 1.5.1.15). Catalysed by methylenetetrahydrofolate dehydrogenase(NAD+) / 5,10-methenyltetrahydrofolate cyclohydrolase: Nmdmc (106143324).
3) 5,10-Methenyltetrahydrofolate <=> 10-Formyltetrahydrofolate. 5,10-Methenyltetrahydrofolate + H2O <=> 10-Formyltetrahydrofolate + H+ (R01655, EC 3.5.4.9). Catalysed by methylenetetrahydrofolate dehydrogenase (NADP+) / methenyltetrahydrofolate cyclohydrolase / formyltetrahydrofolate synthetase: pug; methylenetetrahydrofolate dehydrogenase(NAD+) / 5,10-methenyltetrahydrofolate cyclohydrolase: Nmdmc.
4) 10-Formyltetrahydrofolate <=> Tetrahydrofolate. Tetrahydrofolate + Formate + ATP <=> ADP + Orthophosphate + 10-Formyltetrahydrofolate (R00943, EC 6.3.4.3). Catalysed by methylenetetrahydrofolate dehydrogenase (NADP+) / methenyltetrahydrofolate cyclohydrolase / formyltetrahydrofolate synthetase: pug.

## Reaction sequence 17 (genes listed for only part of it)
1) 2-Oxoglutarate + Enzyme N6-(lipoyl)lysine => [Dihydrolipoyllysine-residue succinyltransferase] S-succinyldihydrolipoyllysine. Reaction R00621 then R03316 or R01700.
2) [Dihydrolipoyllysine-residue succinyltransferase] S-succinyldihydrolipoyllysine => Succinyl-CoA + Enzyme N6-(dihydrolipoyl)lysine. Reaction R02570.
3) Enzyme N6-(dihydrolipoyl)lysine <=> Enzyme N6-(lipoyl)lysine. Reaction R07618 (DLDH), as in step 4 of reaction sequence 9.
4) Succinyl-CoA <=> Succinate. GTP + Succinate + CoA <=> GDP + Orthophosphate + Succinyl-CoA (R00432, EC 6.2.1.4). Catalysed by succinyl-CoA synthetase alpha subunit: Scsalpha1 (106131653). Alternatively: ITP + Succinate + CoA <=> IDP + Orthophosphate + Succinyl-CoA (R00727, EC 6.2.1.4). Catalysed by succinyl-CoA synthetase alpha subunit: Scsalpha1.
5) Succinate <=> Fumarate. Quinone + Succinate <=> Hydroquinone + Fumarate (R02164, EC 1.3.5.1). Catalysed by succinate dehydrogenase (ubiquinone) flavoprotein subunit: 106130518; succinate dehydrogenase (ubiquinone) cytochrome b560 subunit: 106136583; succinate dehydrogenase (ubiquinone) membrane anchor subunit: SdhD (106137882).
6) Fumarate <=> (S)-Malate. Reaction R01082.
7) (S)-Malate <=> Oxaloacetate. (S)-Malate + NAD+ <=> Oxaloacetate + NADH + H+ (R00342, EC 1.1.1.37). Catalysed by malate dehydrogenase: Mdh1 (106130900).

## Reaction sequence 18 (genes listed for only part of it)
1) UDP-glucose <=> UDP-glucuronate. UDP-glucose + H2O + 2 NAD+ <=> UDP-glucuronate + 2 NADH + 2 H+ (R00286, EC 1.1.1.22). Catalysed by UDPglucose 6-dehydrogenase: sgl (106138608).
2) UDP-glucuronate <=> beta-D-Glucuronoside. UDP-glucuronate + ROH <=> UDP + beta-D-Glucuronoside (R01383, EC 2.4.1.17). Catalysed by glucuronosyltransferase: 106131701, 106131944, 106131997, 106132014, 106141678, 132903412.
3) beta-D-Glucuronoside <=> D-Glucuronate. H2O + beta-D-Glucuronoside <=> D-Glucuronate + Alcohol (R01478, EC 3.2.1.31). Catalysed by beta-glucuronidase: 106137040.
4) D-Glucuronate <=> L-Gulonate. L-Gulonate + NADP+ <=> D-Glucuronate + NADPH + H+ (R01481, EC 1.1.1.2). Catalysed by alcohol dehydrogenase (NADP+): 106136217.
5) L-Gulonate <=> 3-Dehydro-L-gulonate. Reaction R02640.
6) 3-Dehydro-L-gulonate <=> L-Xylulose. Reaction R01905.
7) L-Xylulose <=> Xylitol. Reaction R01904.
8) Xylitol <=> D-Xylulose. Reaction R01896.
9) D-Xylulose <=> D-Xylulose 5-phosphate. ATP + D-Xylulose <=> ADP + D-Xylulose 5-phosphate (R01639, EC 2.7.1.17). Catalysed by xylulokinase: 106136804.

## Reaction sequence 19
1) (Glc)3 (GlcNAc)2 (Man)9 (Asn)1 <=> (Glc)2 (GlcNAc)2 (Man)9 (Asn)1. H2O + G00009 <=> beta-D-Glucose + G00171 (R05979, EC 3.2.1.106). Catalysed by mannosyl-oligosaccharide glucosidase: GCS1 (106130103).
2) (Glc)2 (GlcNAc)2 (Man)9 (Asn)1 <=> (Glc)1 (GlcNAc)2 (Man)9 (Asn)1. H2O + G00171 <=> D-Glucose + G00010 (R05980, EC 3.2.1.207). Catalysed by mannosyl-oligosaccharide alpha-1,3-glucosidase: GCS2alpha (106142160).
3) (Glc)1 (GlcNAc)2 (Man)9 (Asn)1 <=> (GlcNAc)2 (Man)9 (Asn)1. H2O + G00010 <=> D-Glucose + G00011 (R05981, EC 3.2.1.207). Catalysed by mannosyl-oligosaccharide alpha-1,3-glucosidase: GCS2alpha.
4) (GlcNAc)2 (Man)9 (Asn)1 <=> (GlcNAc)2 (Man)8 (Asn)1. H2O + G00011 <=> D-Mannose + G10694 (R06722, EC 3.2.1.209). Catalysed by endoplasmic reticulum Man9GlcNAc2 1,2-alpha-mannosidase: alpha-Man-Ib (106133978).
5) (GlcNAc)2 (Man)8 (Asn)1 <=> (GlcNAc)2 (Man)5 (Asn)1. G10694 + 3 H2O <=> G00012 + 3 D-Mannose (R12479, EC 3.2.1.113). Catalysed by mannosyl-oligosaccharide alpha-1,2-mannosidase: alpha-Man-Ia (106142897).

## Reaction sequence 20
1) GTP <=> (8S)-3',8-Cyclo-7,8-dihydroguanosine 5'-triphosphate. GTP + S-Adenosyl-L-methionine + Reduced acceptor <=> (8S)-3',8-Cyclo-7,8-dihydroguanosine 5'-triphosphate + 5'-Deoxyadenosine + L-Methionine + Acceptor (R09394, EC 4.1.99.22). Catalysed by GTP 3',8-cyclase / cyclic pyranopterin monophosphate synthase: Mocs1 (106139194).
2) (8S)-3',8-Cyclo-7,8-dihydroguanosine 5'-triphosphate <=> Precursor Z. (8S)-3',8-Cyclo-7,8-dihydroguanosine 5'-triphosphate + H2O <=> Precursor Z + Diphosphate (R11372, EC 4.6.1.17). Catalysed by GTP 3',8-cyclase / cyclic pyranopterin monophosphate synthase: Mocs1.
3) Precursor Z <=> Molybdopterin. Precursor Z + 2 Thiocarboxy-[sulfur-carrier protein] <=> Molybdopterin + 2 Sulfur-carrier protein (R09395, EC 2.8.1.12). Catalysed by molybdopterin synthase catalytic subunit: Mocs2B (106137838).
4) Molybdopterin <=> Adenylated molybdopterin. ATP + Molybdopterin <=> Diphosphate + Adenylated molybdopterin (R09726, EC 2.7.7.75). Catalysed by gephyrin: cin (106134144).
5) Adenylated molybdopterin <=> Molybdoenzyme molybdenum cofactor. Adenylated molybdopterin + Molybdate <=> Molybdoenzyme molybdenum cofactor + AMP + H2O (R09735, EC 2.10.1.1). Catalysed by gephyrin: cin.

## Reaction sequence 21
1) L-Methionine <=> S-Adenosyl-L-methionine. Orthophosphate + Diphosphate + S-Adenosyl-L-methionine <=> ATP + L-Methionine + H2O (R00177, EC 2.5.1.6). Catalysed by S-adenosylmethionine synthetase: Sam-S (106134703).
2) S-Adenosyl-L-methionine <=> S-Adenosyl-L-homocysteine. S-Adenosyl-L-methionine + DNA cytosine <=> S-Adenosyl-L-homocysteine + 5-Methylcytosine in DNA (R04858, EC 2.1.1.37). Catalysed by DNA (cytosine-5)-methyltransferase 1: Dnmt1 (106132104).
3) S-Adenosyl-L-homocysteine <=> L-Homocysteine. S-Adenosyl-L-homocysteine + H2O <=> Adenosine + L-Homocysteine (R00192, EC 3.13.2.1). Catalysed by adenosylhomocysteinase: 106138572.
4) L-Serine + L-Homocysteine <=> L-Cystathionine. L-Serine + L-Homocysteine <=> L-Cystathionine + H2O (R01290, EC 4.2.1.22). Catalysed by cystathionine beta-synthase: 106129669.

## Reaction sequence 22 (genes listed for only part of it)
1) Uracil <=> 5,6-Dihydrouracil. 5,6-Dihydrouracil + NADP+ <=> Uracil + NADPH + H+ (R00978, EC 1.3.1.2). Catalysed by dihydropyrimidine dehydrogenase (NADP+): su(r) (106142555).
2) 5,6-Dihydrouracil <=> 3-Ureidopropionate. 5,6-Dihydrouracil + H2O <=> 3-Ureidopropionate (R02269, EC 3.5.2.2). Catalysed by dihydropyrimidinase: CRMP (106137145).
3) 3-Ureidopropionate <=> beta-Alanine. Reaction R00905.
4) New starting compound: Thymine <=> (R)-5,6-Dihydrothymine. (R)-5,6-Dihydrothymine + NADP+ <=> Thymine + NADPH + H+ (R01415, EC 1.3.1.2). Catalysed by dihydropyrimidine dehydrogenase (NADP+): su(r).
5) (R)-5,6-Dihydrothymine <=> (R)-3-Ureidoisobutyrate. (R)-5,6-Dihydrothymine + H2O <=> (R)-3-Ureidoisobutyrate (R03055, EC 3.5.2.2). Catalysed by dihydropyrimidinase: CRMP.
6) (R)-3-Ureidoisobutyrate <=> (R)-3-Amino-2-methylpropanoate. Reaction R04666.

## Reaction sequence 23
1) [Protein]-L-serine <=> (Xyl)1 (Ser)1. UDP-D-xylose + [Protein]-L-serine <=> UDP + G00154 (R05925, EC 2.4.2.26). Catalysed by protein xylosyltransferase: oxt (106135188).
2) (Xyl)1 (Ser)1 <=> (Gal)1 (Xyl)1 (Ser)1. UDP-D-galactose + G00154 <=> UDP + G00155 (R05926, EC 2.4.1.133). Catalysed by xylosylprotein 4-beta-galactosyltransferase: 106140043.
3) (Gal)1 (Xyl)1 (Ser)1 <=> (Gal)2 (Xyl)1 (Ser)1. UDP-D-galactose + G00155 <=> UDP + G00156 (R05927, EC 2.4.1.134). Catalysed by galactosylxylosylprotein 3-beta-galactosyltransferase: beta3GalTII (106137013).
4) (Gal)2 (Xyl)1 (Ser)1 <=> (Gal)2 (GlcA)1 (Xyl)1 (Ser)1. UDP-D-glucuronate + G00156 <=> UDP + G00157 (R05928, EC 2.4.1.135). Catalysed by galactosylgalactosylxylosylprotein 3-beta-glucuronosyltransferase 3: GlcAT-I (106138377).

## Reaction sequence 24 (genes listed for only part of it)
1) Pantothenate <=> D-4'-Phosphopantothenate. Reaction R03018.
2) D-4'-Phosphopantothenate <=> (R)-4'-Phosphopantothenoyl-L-cysteine. ATP + D-4'-Phosphopantothenate + L-Cysteine <=> AMP + Diphosphate + (R)-4'-Phosphopantothenoyl-L-cysteine (R04230, EC 6.3.2.51). Catalysed by phosphopantothenate---cysteine ligase (ATP): Ppcs (106136772).
3) (R)-4'-Phosphopantothenoyl-L-cysteine <=> Pantetheine 4'-phosphate. (R)-4'-Phosphopantothenoyl-L-cysteine <=> Pantetheine 4'-phosphate + CO2 (R03269, EC 4.1.1.36). Catalysed by phosphopantothenoylcysteine decarboxylase: Ppcdc (132902392).
4) Pantetheine 4'-phosphate <=> Dephospho-CoA. ATP + Pantetheine 4'-phosphate <=> Diphosphate + Dephospho-CoA (R03035, EC 2.7.7.3). Catalysed by phosphopantetheine adenylyltransferase / dephospho-CoA kinase: Ppat-Dpck (106138319).
5) Dephospho-CoA <=> CoA. ATP + Dephospho-CoA <=> ADP + CoA (R00130, EC 2.7.1.24). Catalysed by phosphopantetheine adenylyltransferase / dephospho-CoA kinase: Ppat-Dpck.

## Reaction sequence 25
1) Glycine + Lipoylprotein <=> [Protein]-S8-aminomethyldihydrolipoyllysine + CO2 (R03425, EC 1.4.4.2). Catalysed by glycine cleavage system P protein (glycine dehydrogenase): 106132422.
2) [Protein]-S8-aminomethyldihydrolipoyllysine + Tetrahydrofolate <=> Dihydrolipoylprotein + 5,10-Methylenetetrahydrofolate + Ammonia (R04125, EC 2.1.2.10). Catalysed by glycine cleavage system T protein (aminomethyltransferase): 106131636.
3) Dihydrolipoylprotein <=> Lipoylprotein. Dihydrolipoylprotein + NAD+ <=> Lipoylprotein + NADH + H+ (R03815, EC 1.8.1.4). Catalysed by dihydrolipoyl dehydrogenase: DLDH.
4) From the substrate of step 2: Glycine + Tetrahydrofolate <=> Ammonia + 5,10-Methylenetetrahydrofolate. Glycine + Tetrahydrofolate + NAD+ <=> 5,10-Methylenetetrahydrofolate + Ammonia + CO2 + NADH + H+ (R01221, EC 1.4.1.27). Catalysed by glycine cleavage system P protein (glycine dehydrogenase): 106132422; dihydrolipoyl dehydrogenase: DLDH; glycine cleavage system T protein (aminomethyltransferase): 106131636.

## Reaction sequence 26
1) sn-Glycerol 3-phosphate <=> 1-Acyl-sn-glycerol 3-phosphate. sn-Glycerol 3-phosphate + Acyl-CoA <=> 1-Acyl-sn-glycerol 3-phosphate + CoA (R00851, EC 2.3.1.15). Catalysed by glycerol-3-phosphate O-acyltransferase 1/2: mino (106133052); glycerol-3-phosphate O-acyltransferase 3/4: Gpat4 (106140802).
2) 1-Acyl-sn-glycerol 3-phosphate <=> Phosphatidate. Phosphatidate + CoA <=> 1-Acyl-sn-glycerol 3-phosphate + Acyl-CoA (R02241, EC 2.3.1.51). Catalysed by lysophosphatidate acyltransferase: 106138648; lysocardiolipin and lysophospholipid acyltransferase: 106137119; lysophospholipid acyltransferase 1/2: oys (106142566); lysophosphatidic acid acyltransferase / lysophosphatidylinositol acyltransferase: 106133555.
3) Phosphatidate <=> 1,2-Diacyl-sn-glycerol. Phosphatidate + H2O <=> 1,2-Diacyl-sn-glycerol + Orthophosphate (R02239, EC 3.1.3.4). Catalysed by phosphatidate phosphatase LPIN: Lpin (106138175).
4) 1,2-Diacyl-sn-glycerol <=> Triacylglycerol. Triacylglycerol + CoA <=> 1,2-Diacyl-sn-glycerol + Acyl-CoA (R02251, EC 2.3.1.20). Catalysed by diacylglycerol O-acyltransferase 1: mdy (106133599).

## Reaction sequence 27
1) D-Fructose 6-phosphate <=> D-Glucosamine 6-phosphate. L-Glutamine + D-Fructose 6-phosphate <=> L-Glutamate + D-Glucosamine 6-phosphate (R00768, EC 2.6.1.16). Catalysed by glutamine---fructose-6-phosphate transaminase (isomerizing): 106136998.
2) D-Glucosamine 6-phosphate <=> N-Acetyl-D-glucosamine 6-phosphate. Acetyl-CoA + D-Glucosamine 6-phosphate <=> CoA + N-Acetyl-D-glucosamine 6-phosphate (R02058, EC 2.3.1.4). Catalysed by glucosamine-phosphate N-acetyltransferase: Gnpnat (106136186).
3) N-Acetyl-D-glucosamine 6-phosphate <=> N-Acetyl-alpha-D-glucosamine 1-phosphate (R08193, EC 5.4.2.3). Catalysed by phosphoacetylglucosamine mutase: nst (106130728).
4) N-Acetyl-alpha-D-glucosamine 1-phosphate <=> UDP-N-acetyl-alpha-D-glucosamine. UTP + N-Acetyl-alpha-D-glucosamine 1-phosphate <=> Diphosphate + UDP-N-acetyl-alpha-D-glucosamine (R00416, EC 2.7.7.23). Catalysed by UDP-N-acetylglucosamine/UDP-N-acetylgalactosamine diphosphorylase: mmy (106133728).

## Reaction sequence 28 (genes listed for only part of it)
1) UDP <=> dUDP. dUDP + Thioredoxin disulfide + H2O <=> Thioredoxin + UDP (R02018, EC 1.17.4.1). Catalysed by ribonucleoside-diphosphate reductase subunit M1: RnrL (106132441); ribonucleoside-diphosphate reductase subunit M2: RnrS (106136074).
2) dUDP <=> dUTP. Reaction R02331.
3) dUTP <=> dUMP. dUTP + H2O <=> dUMP + Diphosphate (R02100, EC 3.6.1.23). Catalysed by dUTP diphosphatase: dUTPase (106131683).
4) dUMP <=> dTMP. dUMP + 5,10-Methylenetetrahydrofolate <=> Dihydrofolate + dTMP (R02101, EC 2.1.1.45). Catalysed by thymidylate synthase: Tyms (106131241).
5) dTMP <=> dTDP. ATP + dTMP <=> ADP + dTDP (R02094, EC 2.7.4.9). Catalysed by dTMP kinase: 106142667.
6) dTDP <=> dTTP. Reaction R02093.

## Reaction sequence 29
1) 3-Phospho-D-glycerate <=> 3-Phosphonooxypyruvate. 3-Phospho-D-glycerate + NAD+ <=> 3-Phosphonooxypyruvate + NADH + H+ (R01513, EC 1.1.1.95). Catalysed by D-3-phosphoglycerate dehydrogenase / 2-oxoglutarate reductase: 106130623.
2) 3-Phosphonooxypyruvate <=> O-Phospho-L-serine. O-Phospho-L-serine + 2-Oxoglutarate <=> 3-Phosphonooxypyruvate + L-Glutamate (R04173, EC 2.6.1.52). Catalysed by phosphoserine aminotransferase: Psat1 (106134756).
3) O-Phospho-L-serine <=> L-Serine. O-Phospho-L-serine + H2O <=> L-Serine + Orthophosphate (R00582, EC 3.1.3.3). Catalysed by phosphoserine phosphatase: aay (106138295).

## Reaction sequence 30
1) L-Glutamate <=> 4-Aminobutanoate. L-Glutamate <=> 4-Aminobutanoate + CO2 (R00261, EC 4.1.1.15). Catalysed by glutamate decarboxylase: Gad1 (106137457).
2) 4-Aminobutanoate <=> Succinate semialdehyde. 4-Aminobutanoate + 2-Oxoglutarate <=> Succinate semialdehyde + L-Glutamate (R01648, EC 2.6.1.19). Catalysed by 4-aminobutyrate aminotransferase / (S)-3-amino-2-methylpropionate transaminase: Gabat (106131898).
3) Succinate semialdehyde <=> Succinate. Succinate semialdehyde + NAD+ + H2O <=> Succinate + NADH + H+ (R00713, EC 1.2.1.24). Catalysed by succinate-semialdehyde dehydrogenase: Ssadh (106136432).

## Reaction sequence 31
1) Dimethylallyl diphosphate + Isopentenyl diphosphate <=> Geranyl diphosphate. Dimethylallyl diphosphate + Isopentenyl diphosphate <=> Diphosphate + Geranyl diphosphate (R01658, EC 2.5.1.1). Catalysed by farnesyl diphosphate synthase: 106132536; geranylgeranyl diphosphate synthase, type III: qm (106142904).
2) Geranyl diphosphate + Isopentenyl diphosphate <=> trans,trans-Farnesyl diphosphate. Geranyl diphosphate + Isopentenyl diphosphate <=> Diphosphate + trans,trans-Farnesyl diphosphate (R02003, EC 2.5.1.10). Catalysed by farnesyl diphosphate synthase: 106132536; geranylgeranyl diphosphate synthase, type III: qm.
3) trans,trans-Farnesyl diphosphate + Isopentenyl diphosphate <=> Geranylgeranyl diphosphate. trans,trans-Farnesyl diphosphate + Isopentenyl diphosphate <=> Diphosphate + Geranylgeranyl diphosphate (R02061, EC 2.5.1.29). Catalysed by geranylgeranyl diphosphate synthase, type III: qm.

## Reaction sequence 32 (genes listed for only part of it)
1) IMP <=> N6-(1,2-Dicarboxyethyl)-AMP. GTP + IMP + L-Aspartate <=> GDP + Orthophosphate + N6-(1,2-Dicarboxyethyl)-AMP (R01135, EC 6.3.4.4). Catalysed by adenylosuccinate synthase: Adss (106136239).
2) N6-(1,2-Dicarboxyethyl)-AMP <=> AMP. N6-(1,2-Dicarboxyethyl)-AMP <=> Fumarate + AMP (R01083, EC 4.3.2.2). Catalysed by adenylosuccinate lyase: Adsl.
3) AMP => ADP. ATP + AMP <=> 2 ADP (R00127, EC 2.7.4.3). Catalysed by adenylate kinase: Ak6 (106142487). Alternatively: Nucleoside triphosphate + AMP <=> NDP + ADP (R00333, EC 2.7.4.10). Catalysed by nucleoside-triphosphate--adenylate kinase: Ak3 (106136951).
4) ADP <=> ATP. Reaction R00331.

## Reaction sequence 33
1) Triacylglycerol <=> 1,2-Diacyl-sn-glycerol. Triacylglycerol + H2O <=> 1,2-Diacyl-sn-glycerol + Fatty acid (R02250, EC 3.1.1.3). Catalysed by bile salt-stimulated lipase: 106143504; gastric triacylglycerol lipase: 106142686.
2) 1,2-Diacyl-sn-glycerol <=> 1-Acylglycerol. 1,2-Diacyl-sn-glycerol + H2O <=> 1-Acylglycerol + Fatty acid (R02687, EC 3.1.1.3). Catalysed by bile salt-stimulated lipase: 106143504; gastric triacylglycerol lipase: 106142686.
3) 1-Acylglycerol <=> Glycerol. 1-Acylglycerol + H2O <=> Glycerol + Fatty acid (R01351, EC 3.1.1.23). Catalysed by abhydrolase domain-containing protein 16A: 106134048.

## Reaction sequence 34 (genes listed for only part of it)
1) Palmitoyl-CoA <=> 3-Dehydrosphinganine. Reaction R01281.
2) 3-Dehydrosphinganine <=> Sphinganine. Sphinganine + NADP+ <=> 3-Dehydrosphinganine + NADPH + H+ (R02978, EC 1.1.1.102). Catalysed by 3-dehydrosphinganine reductase: Kdsr (106135735).
3) Sphinganine <=> Dihydroceramide. Reaction R06517.
4) Dihydroceramide <=> N-Acylsphingosine. Dihydroceramide + 2 Ferrocytochrome b5 + Oxygen + 2 H+ <=> N-Acylsphingosine + 2 Ferricytochrome b5 + 2 H2O (R06519, EC 1.14.19.17). Catalysed by sphingolipid 4-desaturase/C4-monooxygenase: ifc (106139453).
5) N-Acylsphingosine <=> Sphingosine. N-Acylsphingosine + H2O <=> Fatty acid + Sphingosine (R01494, EC 3.5.1.23). Catalysed by alkaline ceramidase: bwa (106140189).

## Reaction sequence 35 (genes listed for only part of it)
1) D-Galactose <=> alpha-D-Galactose. Reaction R10619.

Name of this pathway: Metabolic pathways - Amyelois transitella (navel orangeworm)
KEGG pathway atra01100
